Achromobacter xylosoxidans GCF_003031105.1 (cristalzucsd/Achromobacter_xylosoxidans): Exchange and demand reactions
Organism: Achromobacter xylosoxidans
356 reactions.

Boundary reactions, extracellular, both ways: Phosphate; CO2; Iron (Fe3+); H+; Manganese; Succinate; Fe2+; Zinc; Magnesium; Calcium; Nickel; Copper; Selenate; Co2+; H2O; Molybdate; Sulfate; Ammonium; Potassium; Sodium; Chloride; O2; Tungstate; Selenite.

Boundary reactions, extracellular, leaves the system: L-Methionine; L-Methionine Sulfoxide; N-Acetyl-D-glucosamine; Cellobiose; L-Carnitine; Hypoxanthine; L-Isoleucine; Choline; L-Lactate; L-Leucine; D-Gluconate; Nitrate; Ornithine; L-Glutamine; L-Proline; Glycerol; D-Mannose; Adenine; 4-Aminobutanoate; Acetate; 2-Oxoglutarate; L-Alanine; L-Arginine; L-Aspartate; Pyruvate; Thymidine; D-Ribose; L-Tyrosine; Cytidine; Deoxycytidine; Fumarate; D-Sorbitol; L-Glutamate; Guanine; Biotin; Putrescine; Spermidine; Thymine; Xanthosine; D-Glucose; Allantoin; Uracil; L-Valine; Xanthine; Deoxyguanosine; L-Arabinose; D-Fructose; D-Galactose; D-Xylose; Deoxyuridine; Formate; Glycine; Hydrogen; L-Lysine; L-Serine; Thiamin; L-Tryptophan; Deoxyinosine; FMN; Oxidized glutathione; Trimethylamine N-oxide; Acetaldehyde; Melibiose; Sucrose; Trehalose; Hexadecenoate (n-C16:1); D-Lactate; Tetradecenoate (n-C14:1); Hydrogen sulfide; Reduced glutathione; Meso-2,6-Diaminoheptanedioate; N-Acetylneuraminate; AMP; Dihydroxyacetone; L-Fucose; D-Methionine; L-tartrate; Taurine; Maltopentaose; D-Glyceraldehyde; D-Glucuronate; NMN; Urea; D-Fructose 6-phosphate; L-Rhamnose; Tetradecanoate (n-C14:0); Glycolate; D-Glucose 6-phosphate; 2-Dehydro-3-deoxy-D-gluconate; S-Methyl-L-methionine; D-Galactarate; L-Idonate; Indole; 3-hydroxycinnamic acid; Acetoacetate; N-Acetyl-D-mannosamine; D-Galacturonate; Adenosine; Inosine; Glycerol 3-phosphate; Butyrate (n-C4:0); Lactose; Octadecanoate (n-C18:0); Cob(I)alamin; Nicotinate; Deoxyadenosine; D-Serine; D-Glucosamine 6-phosphate; 1,5-Diaminopentane; Octadecenoate (n-C18:1); Cyanate; D-Galactonate; Glycine betaine; Sulfite; L-Ascorbate; Beta-Alanine; Agmatine; Myo-Inositol hexakisphosphate; Phosphonate; Hexanoate (n-C6:0); L-Lyxose; N-Acetylmuramate; Decanoate (n-C10:0); D-Allose; Octanoate (n-C8:0); Gamma-butyrobetaine; L-Xylulose; GDP; GTP; Trimethylamine; D-Fructuronate; Maltotriose; Cobinamide; Aerobactin; Coprogen; Methane; Adenosylcobalamin; Propionate (n-C3:0); Nitric oxide; Flavin adenine dinucleotide oxidized; Methanol; Fe(III)dicitrate; Fe(III)hydroxamate; Ferrichrome; Fe-enterobactin; Generic ferrioxamine-Fe-III; 3 AMP; Guanosine 3 phosphate; 3 UMP; (R)-Glycerate.

Boundary reactions, extracellular, leaves the system: (enterobacterial common antigen)x4 core oligosaccharide lipid A; D-Malate; Mercury charged 2; Protoheme; Methanesulfonate; 2',3'-Cyclic AMP; 2',3'-Cyclic GMP; 2',3'-Cyclic UMP; Sulfoacetate; Butanesulfonate; Ethanesulfonate; Tyramine; IMP; Fe(III)hydoxamate, unloaded; 2,3-diaminopropionate; Cadmium; Enterochelin; Ferrichrome minus Fe(III); Cys Gly; N,N'-diacetylchitobiose; GMP; Hydrogen peroxide; UMP; Pyridoxamine; Fructoselysine; Phosphoethanolamine KDO(2)-lipid (A); Hepta-acylated core oligosaccharide lipid A (E. coli); Ethanolamine; Hexadecanoate (n-C16:0); D-Glucarate; D-Alanine; D-Mannitol; Maltose; (R)-Pantothenate; L-Asparagine; Citrate; L-Malate; D-Glucosamine; Myo-Inositol; L-Phenylalanine; L-Threonine; Uridine; Dodecanoate (n-C12:0); Alpha-D-Ribose 5-phosphate; Glycerol 2-phosphate; Hepta-acylated KDO(2)-lipid (A); CMP; Maltohexaose; Cytosine; Ethanol; Sn-Glycero-3-phosphoethanolamine; Phenylacetaldehyde; L-Histidine; Dimethyl sulfoxide; (S)-Propane-1,2-diol; Phenylpropanoate; N-Acetyl-D-glucosamine 1-phosphate; Galactitol; D-Glucuronate 1-phosphate; L-Threonine O-3-phosphate; Formaldehyde; Pyridoxine; N-Acetyl-D-galactosamine; Sulfur dioxide; Dimethyl sulfide; N-Acetyl-D-galactosamine 1-phosphate; Hydrogen cyanide; Phosphotyrosine; UDP-N-acetyl-D-glucosamine; UDP-N-acetyl-D-galactosamine; UDPglucose; UDPgalactose; UDP-D-glucuronate; 1,4-alpha-D-glucan; O-Phospho-L-serine; Xanthosine 5'-phosphate; DAMP; DIMP C10H12N4O7P; Isethionic acid; Arsenite; Thiocyanate; Ferric 2,3-dihydroxybenzoylserine; Ferroxamine minus Fe(3); Sn-Glycero-3-phosphocholine; Glycerophosphoglycerol; Sn-Glycero-3-phospho-1-inositol; Glycerophosphoserine; Phenethylamine; 3,4-Dihydroxyphenylacetaldehyde; L-Cysteine; Guanosine; Orotate; 2(alpha-D-Mannosyl)-D-glycerate; L-methionine-R-sulfoxide; DGMP; 4-Hydroxyphenylacetaldehyde; 3-(3-hydroxy-phenyl)propionate; D-Mannose 6-phosphate; Thiosulfate; Nitrous oxide; Maltotetraose; D-Alanyl-D-alanine; DTMP; Lipoate; Pyridoxal; D-Glucose 1-phosphate; L-Prolinylglycine; Beta D-Galactose; DUMP; (R)-Propane-1,2-diol; Superoxide anion; Alpha-D-Galactose 1-phosphate; DCMP; 2',3'-Cyclic CMP; 3 CMP; Urate; Shikimate; Coprogen unloaded (no Fe(III)); Silver; D-Cysteine; O-Acetyl-L-serine; Cu+; Aerobactin minus Fe3; Dopamine; D-tartrate; L-Galactonate; L-Homoserine; D-Carnitine; L-alanine-D-glutamate-meso-2,6-diaminoheptanedioate-D-alanine; 5-Dehydro-D-gluconate; L-alanine-D-glutamate-meso-2,6-diaminoheptanedioate; Psicoselysine; N-Acetyl-D-glucosamine(anhydrous)N-Acetylmuramic acid; Propanal; L-alanine-D-glutamate; 5-Methylthio-D-ribose; L-alanine-L-glutamate; Tetracycline; Minocycline; Arbutin; D-Xylonate; (2R,4S)-2-methyl-2,3,3,4-tetrahydroxytetrahydrofuran; Doxorubicin; 2,3-Dihydroxypropane-1-sulfonate; Cesium ion; Fusidic acid; Methylphosphonic acid; Chloramphenicol; Novobiocin; 2 Deoxy D glucose.

Boundary reactions, extracellular, leaves the system: Sulphoquinovose; 4-aminobenzoyl-glutamate; Rifampin; 1-O-methyl-Beta-D-glucuronate; Quinate; 3-Hydroxypropanoate; 2-Oxobutanoate; Glyoxylate; Glycogen; Gamma-glutamyl-gamma aminobutyric acid; 4-Hydroxybenzoate; Oxalate; N-Acetyl-L-glutamate; D-Glutamate; L-Citrulline; Hydroxylamine; Gly asp L; Gly glu L; L alanylglycine; Gly pro L; Ala L asp L; Ala Gln; Ala L glu L; Ala His; Ala Leu; Ala L Thr L; Gly asn L; Gly Gln; Gly Met; Met L ala L.

Boundary reactions, cytoplasm, leaves the system: Uracil.

Boundary reactions, extracellular, closed by default: Nitrite.